One subsystem of AGORA2 Helicobacter pylori NQ352, a genome-scale metabolic model of Helicobacter pylori NQ352, version 2.01: 12 reactions and 2 genes.
Reactions are grouped by the subsystem they have in other AGORA2 strains.

reaction | equation | compartment | EC | gene rule | PMID
Cobinamide adenyltransferase | ATP + Cobinamide + H+ <=> Adenosyl cobinamide + triphosphate(5-) | cytoplasm | 2.5.1.17 | - | -
Adenosyl cobinamide kinase | Adenosyl cobinamide + ATP => Adenosyl cobinamide phosphate + ADP + H+ | cytoplasm | 2.7.1.156 | - | -
Adenosyl cobinamide phosphate guanyltransferase | Adenosyl cobinamide phosphate + GTP + H+ => Adenosine-GDP-cobinamide + Diphosphate | cytoplasm | 2.7.1.156 | - | -
Adenosylcobalamin 5-phosphate synthase | Adenosine-GDP-cobinamide + N1-(alpha-D-ribosyl)-5,6-dimethylbenzimidazole => Adenosylcobalamin + GMP + H+ | cytoplasm | 3.1.3.73 | - | -
precorrin-8X methylmutase | cobalt-precorrin 8 <=> Cobyrinate | cytoplasm | 5.4.1.2 | HPNQ352_RS05285 | -
Oxygen Independent coproporphyrinogen-III oxidase | 2 S-Adenosyl-L-methionine + Coproporphyrinogen III => 2 CO2 + 2 5-Deoxyadenosine + 2 L-methionine + Protoporphyrinogen IX | cytoplasm | 1.3.99.22 | HPNQ352_RS05035 | -
protoporphyrinogen oxidase (anaerobic) | 3 Fumarate + Protoporphyrinogen IX => Protoporphyrin + 3 Succinate | cytoplasm | 1.3.3.4 | - | -
precorrin-8X methylmutase | H+ + Precorrin 8 => Hydrogenobyrinate | cytoplasm | 5.4.1.2 | HPNQ352_RS05285 | -
alpha-ribazole 5-phosphate phosphatase | N1-(5-Phospho-alpha-D-ribosyl)-5,6-dimethylbenzimidazole + H2O => phosphate + N1-(alpha-D-ribosyl)-5,6-dimethylbenzimidazole | cytoplasm | 3.1.3.- | - | -
uroporphyrinogen methyltransferase | 2 S-Adenosyl-L-methionine + Uroporphyrinogen III => 2 S-Adenosyl-L-homocysteine + dihydrosirohydrochlorin + H+ | cytoplasm | 2.1.1.107 | - | -
sirohydrochlorin dehydrogenase (NAD) | dihydrosirohydrochlorin + NAD+ => H+ + NADH + sirohydrochlorin | cytoplasm | 1.3.1.76, 2.1.1.107 | - | -
sirohydrochlorin ferrochelatase | Fe2+ + sirohydrochlorin => 3 H+ + Siroheme | cytoplasm | 2.1.1.107, 1.3.1.76, 4.99.1.4 | - | -

Genes: HPNQ352_RS05285, HPNQ352_RS05035

Subsystem: Vitamin B12 metabolism